A KEGG organism pathway
Organism: Pseudomonas sp. LPH1 (Prokaryotes > Bacteria > other Gammaproteobacteria > Pseudomonas)
The steps and any description are KEGG's general ones. This genome's genes are matched to them by orthology.
Only part of this genome's gene assignments is listed here.

Reaction sequence 1 (genes listed for only part of it):
Step 1: beta-D-Glucose 6-phosphate => D-Glucono-1,5-lactone 6-phosphate. beta-D-Glucose 6-phosphate + NADP+ <=> D-Glucono-1,5-lactone 6-phosphate + NADPH + H+ (R02736, EC 1.1.1.363, 1.1.1.49). Catalysed by glucose-6-phosphate 1-dehydrogenase: BHQ29_06470, BHQ29_23140.
Step 2: D-Glucono-1,5-lactone 6-phosphate => 6-Phospho-D-gluconate. Reaction R02035.
Step 3: 6-Phospho-D-gluconate => 2-Dehydro-3-deoxy-6-phospho-D-gluconate. 6-Phospho-D-gluconate <=> 2-Dehydro-3-deoxy-6-phospho-D-gluconate + H2O (R02036, EC 4.2.1.12). Catalysed by phosphogluconate dehydratase: BHQ29_15840.
Step 4: 2-Dehydro-3-deoxy-6-phospho-D-gluconate <=> D-Glyceraldehyde 3-phosphate + Pyruvate. Reaction R05605.

Further reactions:
* Acetyl-CoA => Malonyl-CoA. ATP + Acetyl-CoA + HCO3- <=> ADP + Orthophosphate + Malonyl-CoA (R00742, EC 6.4.1.2). Catalysed by acetyl-CoA carboxylase biotin carboxyl carrier protein: BHQ29_18585.
* 3-Hydroxypropionyl-CoA => Propenoyl-CoA. 3-Hydroxypropionyl-CoA <=> Propenoyl-CoA + H2O (R03045, EC 4.2.1.17). Catalysed by 3-hydroxyacyl-CoA dehydrogenase / enoyl-CoA hydratase / 3-hydroxybutyryl-CoA epimerase: BHQ29_12070.
* Crotonoyl-CoA <=> (S)-3-Hydroxybutanoyl-CoA. (S)-3-Hydroxybutanoyl-CoA <=> Crotonoyl-CoA + H2O (R03026, EC 4.2.1.17). Catalysed by 3-hydroxyacyl-CoA dehydrogenase / enoyl-CoA hydratase / 3-hydroxybutyryl-CoA epimerase: BHQ29_12070.
* (S)-3-Hydroxybutanoyl-CoA <=> Acetoacetyl-CoA. (S)-3-Hydroxybutanoyl-CoA + NAD+ <=> Acetoacetyl-CoA + NADH + H+ (R01975, EC 1.1.1.35). Catalysed by 3-hydroxyacyl-CoA dehydrogenase / enoyl-CoA hydratase / 3-hydroxybutyryl-CoA epimerase: BHQ29_12070.
* Acetoacetyl-CoA <=> Acetyl-CoA. 2 Acetyl-CoA <=> CoA + Acetoacetyl-CoA (R00238, EC 2.3.1.9). Catalysed by acetyl-CoA C-acetyltransferase: BHQ29_09900.
* Pyruvate => Oxaloacetate. ATP + Pyruvate + HCO3- <=> ADP + Orthophosphate + Oxaloacetate (R00344, EC 6.4.1.1). Catalysed by pyruvate carboxylase subunit A: BHQ29_23175.
* alpha-D-Glucose => alpha-D-Glucose 6-phosphate. ATP + alpha-D-Glucose <=> ADP + alpha-D-Glucose 6-phosphate (R01786, EC 2.7.1.2). Catalysed by glucokinase: BHQ29_06735.
* 2-Phospho-D-glycerate <=> Phosphoenolpyruvate. 2-Phospho-D-glycerate <=> Phosphoenolpyruvate + H2O (R00658, EC 4.2.1.11). Catalysed by enolase 1/2/3: BHQ29_07080.
* Hydrogen peroxide => Oxygen. 2 Hydrogen peroxide <=> Oxygen + 2 H2O (R00009, EC 1.11.1.6). Catalysed by catalase: BHQ29_04300.
* Glycine => L-Serine. 5,10-Methylenetetrahydrofolate + Glycine + H2O <=> Tetrahydrofolate + L-Serine (R00945, EC 2.1.2.1). Catalysed by glycine hydroxymethyltransferase: glyA (BHQ29_01245), glyA (BHQ29_15620), glyA (BHQ29_18355).
* Hydroxypyruvate => D-Glycerate. D-Glycerate + NAD+ <=> Hydroxypyruvate + NADH + H+ (R01388, EC 1.1.1.29). Catalysed by glycerate dehydrogenase: BHQ29_03550.
* Glycine => Ammonia. Glycine + Tetrahydrofolate + NAD+ <=> 5,10-Methylenetetrahydrofolate + Ammonia + CO2 + NADH + H+ (R01221, EC 1.4.1.27). Catalysed by glycine cleavage system H protein: BHQ29_20675.
* beta-D-Glucose 6-phosphate => D-Glucono-1,5-lactone 6-phosphate. beta-D-Glucose 6-phosphate + NAD+ <=> D-Glucono-1,5-lactone 6-phosphate + NADH + H+ (R10907, EC 1.1.1.363). Catalysed by glucose-6-phosphate 1-dehydrogenase: BHQ29_06470, BHQ29_23140.
* Acetyl phosphate <=> Acetyl-CoA. Acetyl-CoA + Orthophosphate <=> CoA + Acetyl phosphate (R00230, EC 2.3.1.8). Catalysed by phosphate acetyltransferase: BHQ29_03650.
* 3-Phosphonooxypyruvate => O-Phospho-L-serine. O-Phospho-L-serine + 2-Oxoglutarate <=> 3-Phosphonooxypyruvate + L-Glutamate (R04173, EC 2.6.1.52). Catalysed by phosphoserine aminotransferase: BHQ29_12920.
* (S)-Malate <=> Acetyl-CoA + Glyoxylate. (S)-Malate + CoA <=> Acetyl-CoA + H2O + Glyoxylate (R00472, EC 2.3.3.9). Catalysed by malate synthase: BHQ29_21510.
* Pyruvate => Acetyl-CoA. Pyruvate + CoA + NAD+ <=> Acetyl-CoA + CO2 + NADH + H+ (R00209, EC 1.2.1.104). Catalysed by pyruvate dehydrogenase E1 component: BHQ29_19410.
* Formaldehyde => Formate. S-Formylglutathione + H2O <=> Formate + Glutathione (R00527, EC 3.1.2.12). Catalysed by S-formylglutathione hydrolase: BHQ29_07110.

Other genes on the map:
* BHQ29_10445: methylisocitrate lyase [K03417; EC 4.1.3.30]

The pathway described above: Carbon metabolism - Pseudomonas sp. LPH1
KEGG pathway pslp01200
Class: Pathway map

Carbon metabolism is the most basic aspect of life. This map presents an overall view of central carbon metabolism, where the number of carbons is shown for each compound denoted by a circle, excluding a cofactor (CoA, CoM, THF, or THMPT) that is replaced by an asterisk. The map contains carbon utilization pathways of glycolysis (map00010), pentose phosphate pathway (map00030), and citrate cycle (map00020), and six known carbon fixation pathways (map00710 and map00720) as well as some pathways of methane metabolism (map00680). The six carbon fixation pathways are: (1) reductive pentose phosphate cycle (Calvin cycle) in plants and cyanobacteria that perform oxygenic photosynthesis, (2) reductive citrate cycle in photosynthetic green sulfur bacteria and some chemolithoautotrophs, (3) 3-hydroxypropionate bi-cycle in photosynthetic green nonsulfur bacteria, two variants of 4-hydroxybutyrate pathways in Crenarchaeota called (4) hydroxypropionate-hydroxybutyrate cycle and (5) dicarboxylate-hydroxybutyrate cycle, and (6) reductive acetyl-CoA pathway in methanogenic bacteria.

Modules complete in this genome:
* Entner-Doudoroff pathway, glucose-6P => glyceraldehyde-3P + pyruvate (M00008)
* Phosphate acetyltransferase-acetate kinase pathway, acetyl-CoA => acetate (M00579)
* Methylcitrate cycle (M00982)
